One subsystem of 1624.699 (emmamglass/ProbioticsAndWomensHealth), a genome-scale metabolic model of Ligilactobacillus salivarius: 7 reactions and 7 genes.
The model file names no subsystems; reactions are grouped by the subsystem or pathway that their identifiers have in BiGG, VMH, KEGG or MetaCyc, so a group may be only a fragment of its pathway.
The model names genes by KEGG entries, such as lsl:LSL_0209. These are probably homologs, not this organism's own genes.

1. 1-Deoxy-D-Xylulose-5-Phosphate Synthase, EC 2.2.1.7
   Glyceraldehyde3-phosphate + Pyruvate + H+ -> 1-deoxy-D-xylulose5-phosphate + CO2  (cytosol)
   Genes: lsl:LSL_0209

2. Hydroxymethylpyrimidine Kinase (Phosphorylating), EC 2.7.1.49
   Toxopyrimidine + ATP <-> ADP + H+ + 4-Amino-5-phosphomethyl-2-methylpyrimidine  (cytosol)
   Genes: lsj:LSJ_1642c

3. Hydroxymethylpyrimidine Phosphokinase, EC 2.7.4.7
   4-Amino-5-phosphomethyl-2-methylpyrimidine + ATP <-> 4-Amino-2-methyl-5-diphosphomethylpyrimidine + ADP  (cytosol)
   Genes: lsj:LSJ_1642c

4. Rxnqt-4191.D, EC 3.1.3.-, 3.1.3.100, 3.1.3.2
   Thiamine phosphate + H2O -> Thiamin + Phosphate + H+  (cytosol)
   Genes: llm:llmg_1854 or psuu:Psuf_007680 or lsi:HN6_00549

5. Thiamine Pyrophosphokinase, EC 2.7.6.2
   ATP + Thiamin <-> AMP + TPP + H+  (cytosol)
   Genes: lsi:HN6_00550

6. Thiamin Diphosphate Phosphohydrolase, EC 3.6.1.15
   H2O + TPP <-> Phosphate + H+ + Thiamine phosphate  (cytosol)
   Genes: psuu:Psuf_007680 or lsi:HN6_00549

7. ATP:thiamine phosphotransferase, EC 2.7.1.89
   ADP + Thiamine phosphate -> ATP + Thiamin  (cytosol)
   Genes: vaf:D1115_04915

Genes: lsl:LSL_0209, llm:llmg_1854, psuu:Psuf_007680, lsi:HN6_00549, lsj:LSJ_1642c, vaf:D1115_04915, lsi:HN6_00550

Subsystem: Thiamine metabolism